One subsystem of Model Exported from COBRA Toolbox (emilpaulitz/PCM), a genome-scale metabolic model of an organism or community that the file does not name: 4 reactions and 5 genes.

- Adenosine 5-triphosphate + Glucose + H+, proton -> Adenosine 5-diphosphate + D-Glucose 6-phosphate in the chloroplast. ATP:D-glucose 6-phosphotransferase (EC 2.7.1.1, 2.7.1.2), encoded by TAV2_LOCUS1210.
- 2 H+, proton + Glucose 1-phosphate <-> D-Glucose 6-phosphate in the chloroplast. alpha-D-glucose 1,6-phosphomutase (EC 5.4.2.2), encoded by TAV2_LOCUS21783 or lcl_OU466862.2_prot_CAH2070313.1_1155.
- beta-D-glucose 6-phosphate <-> Glucose 1-phosphate in the chloroplast. Phosphoglucomutase (EC 5.4.2.2), encoded by TAV2_LOCUS21783 or lcl_OU466857.2_prot_CAH2033698.1_310 or lcl_OU466861.1_prot_CAH2066624.1_2300 or lcl_OU466862.2_prot_CAH2070313.1_1155.
- H2O, water + D-Glucono-1,5-lactone -> D-Gluconic acid in the chloroplast. D-glucono-1,5-lactone lactonohydrolase (EC 3.1.1.17), no gene assigned. Evidence and GPR from Uniprot or BRENDA

Genes: TAV2_LOCUS1210, TAV2_LOCUS21783, lcl_OU466862.2_prot_CAH2070313.1_1155, lcl_OU466857.2_prot_CAH2033698.1_310, lcl_OU466861.1_prot_CAH2066624.1_2300

Subsystem: MetaCyc:glucose and glucose-1-phosphate degradation